Pathway: Nitrotoluene degradation - Prosthecochloris sp. HL-130-GSB
KEGG pathway prs00633
Organism: Prosthecochloris sp. HL-130-GSB (Prokaryotes > Bacteria > Chlorobiota > Prosthecochloris)
Projected from a reference pathway through KEGG orthologs, so not all of it need apply to this organism.
Class: Metabolism > Xenobiotics biodegradation and metabolism

[Reactions]
- 2,4-Diamino-6-nitrotoluene <=> 2,4-Diamino-6-hydroxylaminotoluene (R08034, EC 1.12.99.6). Catalysed by hydrogenase large subunit: B9H02_06940.
- 2,4-Diamino-6-hydroxylaminotoluene <=> 2,4,6-Triaminotoluene (R08035, EC 1.8.1.22). Catalysed by dissimilatory sulfite reductase alpha subunit: B9H02_00140; dissimilatory sulfite reductase flavoprotein subunit: B9H02_00150.
